AGORA2 Staphylococcus aureus M1229: Urea cycle
Organism: Staphylococcus aureus M1229
6 reactions and 7 genes.

1. N-acetylglutamate synthase, EC 2.3.1.1
   Acetyl-CoA + L-glutamate → N-acetyl-L-glutamate(2-) + CoA + H+  (cytosol)
   Genes: 1158478.3.1979_19_1.peg or 1158478.3.1979_19_1.peg

2. Acetylornithine deacetylase, reversible, EC 3.5.1.14, 3.5.1.16
   N(2)-acetyl-L-ornithine + H2O ⇌ Acetate + Ornithine  (cytosol)
   Genes: 1158478.3.1981.peg or 1158478.3.45_8.peg

3. ornithine carbamoyltransferase, EC 2.1.3.3
   Carbamoyl phosphate + Ornithine ⇌ L-citrulline + H+ + phosphate  (cytosol)
   Genes: 1158478.3.1725_21.peg or 1158478.3.256_21.peg

4. N-acetyl-g-glutamyl-phosphate reductase, EC 1.2.1.38
   2-acetamido-5-oxopentanoate + NADP+ + phosphate ⇌ N-acetyl-L-gamma-glutamyl phosphate(3-) + H+ + NADPH  (cytosol)
   Genes: 1158478.3.1978.peg

5. Arginase, EC 3.5.3.1
   L-arginine + H2O → Ornithine + Urea  (cytosol)
   Genes: U7A_RS10310

6. Spermidine Synthase, EC 2.5.1.16
   S-Adenosylmethioninamine + Putrescine → 5-Methylthioadenosine + H+ + Spermidine  (cytosol)

Genes: 1158478.3.1979_19_1.peg, 1158478.3.1981.peg, 1158478.3.45_8.peg, 1158478.3.1978.peg, U7A_RS10310, 1158478.3.1725_21.peg, 1158478.3.256_21.peg